# De Novo Triacylglycerol Biosynthesis TG(20:3(8Z,11Z,14Z)/22:4(7Z,10Z,13Z,16Z)/24:0) (SMP0092044, PW093065)

Organism: Rattus norvegicus
Category: Metabolic

## Summary
A triglyceride (TG, triacylglycerol, TAG, or triacylglyceride) is an ester derived from glycerol and three fatty acids. Triglycerides are the main constituents of body fat in humans and other animals, as well as vegetable fat. They are also present in the blood to enable the bidirectional transference of adipose fat and blood glucose from the liver, and are a major component of human skin oils (Wikipedia). De novo biosynthesis of triglycerides is also known as the phosphatidic acid pathway, and it is mainly associated with the liver and adipose tissue. All membrane-localized enzymes are coloured dark green in the image. First, dihydroxyacetone phosphate (or glycerone phosphate) from glycolysis is used by the cytosolic enzyme glycerol-3-phosphate dehydrogenase [NAD(+)] to synthesize sn-glycerol 3-phosphate. Second, the mitochondrial outer membrane enzyme glycerol-3-phosphate acyltransferase esterifies an acyl-group to the sn-1 position of sn-glycerol 3-phosphate to form 1-acyl-sn-glycerol 3-phosphate (lysophosphatidic acid or LPA). The next three steps are localized to the endoplasmic reticulum membrane. The enzyme 1-acyl-sn-glycerol-3-phosphate acyltransferase converts LPA into phosphatidic acid (1,2-diacyl-sn-glycerol 3-phosphate) by esterifying an acyl-group to the sn-2 position of the glycerol backbone. Next, magnesium-dependent phosphatidate phosphatase catalyzes the conversion of phosphatidic acid into diacylglycerol. Last, the enzyme diacylglycerol O-acyltransferase synthesizes triacylglycerol from diacylglycerol and a fatty acyl-CoA.

## Reactions and transport
1. NADH + Dihydroxyacetone phosphate + Hydrogen Ion => NAD + Glycerol 3-phosphate; catalyst: Glycerol-3-phosphate dehydrogenase [NAD(+)], cytoplasmic (Gpd1l)
2. Dihomo-gamma-Linolenoyl-CoA + Glycerol 3-phosphate => Coenzyme A + LPA(20:3(8Z,11Z,14Z)/0:0); catalyst: Glycerol-3-phosphate acyltransferase 2, mitochondrial (Gpat2)
3. Transport: LPA(20:3(8Z,11Z,14Z)/0:0) [Mitochondrial Outer Membrane] => LPA(20:3(8Z,11Z,14Z)/0:0) [Endoplasmic Reticulum Membrane]
4. LPA(20:3(8Z,11Z,14Z)/0:0) + Adrenoyl-CoA => Coenzyme A + PA(20:3(8Z,11Z,14Z)/22:4(7Z,10Z,13Z,16Z)); catalyst: 1-acylglycerol-3-phosphate O-acyltransferase 1
5. Water + PA(20:3(8Z,11Z,14Z)/22:4(7Z,10Z,13Z,16Z)) => DG(20:3(8Z,11Z,14Z)/22:4(7Z,10Z,13Z,16Z)/0:0) + Phosphate; catalyst: Lipin 2
6. Tetracosanoyl-CoA + DG(20:3(8Z,11Z,14Z)/22:4(7Z,10Z,13Z,16Z)/0:0) => Coenzyme A + TG(20:3(8Z,11Z,14Z)/22:4(7Z,10Z,13Z,16Z)/24:0); catalyst: Diacylglycerol O-acyltransferase (Dgat1)

## Linked pathways
Glycolysis via Dihydroxyacetone phosphate

## Proteins
Glycerol-3-phosphate dehydrogenase [NAD(+)] (Gpd1l, D3ZAP9); Glycerol-3-phosphate acyltransferase 2, mitochondrial (Gpat2, D3ZI76); 1-acylglycerol-3-phosphate O-acyltransferase 1; Lipin 2; Diacylglycerol O-acyltransferase 1 (Dgat1, Q9ERM3)

## Metabolites
Adrenoyl-CoA; Coenzyme A; DG(20:3(8Z,11Z,14Z)/22:4(7Z,10Z,13Z,16Z)/0:0); Dihomo-gamma-Linolenoyl-CoA; Dihydroxyacetone phosphate; Glycerol 3-phosphate; Hydrogen Ion; LPA(20:3(8Z,11Z,14Z)/0:0); NAD; NADH; PA(20:3(8Z,11Z,14Z)/22:4(7Z,10Z,13Z,16Z)); Phosphate; TG(20:3(8Z,11Z,14Z)/22:4(7Z,10Z,13Z,16Z)/24:0); Tetracosanoyl-CoA; Water